AGORA2 Escherichia coli EC1862: Glycerophospholipid metabolism (part 2 of 2)
Organism: Escherichia coli EC1862
209 reactions and 77 genes.

106. isotetradecanoyl-1-acylglycerol-3-phosphate O-acyltransferase (ACOAAGPATI14), EC 2.3.1.51
   1-isotetradecanoyl-sn-glycerol 3-phosphate (12-methyl-tridecanoyl, iso-C14) + fa1coa,Iso-C14:0 CoA Isotetradecanoyl-CoA → CoA + H+ + 1,2-diisotetradecanoyl-sn-glycerol 3-phosphate (12-methyl-tridecanoyl, iso-C14)  (cytosol)
   Genes: BE33_RS07365 or WP_000965712.1
   MetaNetX MNXR28673

107. isotetradecanoyl-phosphatidate cytidylyltransferase (DASYNI14), EC 2.7.7.41
   CTP + H+ + 1,2-diisotetradecanoyl-sn-glycerol 3-phosphate (12-methyl-tridecanoyl, iso-C14) → CDP-1,2-diisotetradecanoylglycerol (12-methyl-tridecanoyl, iso-C14) + Diphosphate  (cytosol)
   Genes: WP_000890958.1 or BE33_RS16460 or WP_000922446.1 or BE33_RS24225
   MetaNetX MNXR80503

108. isotetradecanoyl-CDPdiacylglycerolsn-glycerol-3-phosphate 3-phosphatidyltransferase (PGSAI14), EC 2.7.8.5
   CDP-1,2-diisotetradecanoylglycerol (12-methyl-tridecanoyl, iso-C14) + Glycerol 3-phosphate → CMP + H+ + Phosphatidylglycerophosphate (12-methyltridecanoyl, iso-C14)  (cytosol)
   Genes: BE33_RS13680 or BE33_RS16465 or WP_001160187.1
   MetaNetX MNXR28718

109. isotetradecanoyl-Phosphatidylglycerophosphate phosphohydrolase (PGPPI14), EC 3.1.3.27
   H2O + Phosphatidylglycerophosphate (12-methyltridecanoyl, iso-C14) → Phosphatidylglycerol (12-methyltridecanoyl, iso-C14) + phosphate  (cytosol)
   Genes: (WP_000154043.1 or BE33_RS22915) or (WP_001256538.1 or BE33_RS16895)
   MetaNetX MNXR28724

110. isotetradecanoyl-CDPdiacylglycerol-serine O-phosphatidyltransferase (PSSAI14), EC 2.7.8.8
   CDP-1,2-diisotetradecanoylglycerol (12-methyl-tridecanoyl, iso-C14) + L-serine → CMP + H+ + Phosphatidylserine (12-methyl-tridecanoyl, iso-C14)  (cytosol)
   Genes: BE33_RS09400
   MetaNetX MNXR28685

111. isotetradecanoyl-phosphatidylserine decarboxylase (PSDI14), EC 4.1.1.65
   H+ + Phosphatidylserine (12-methyl-tridecanoyl, iso-C14) → CO2 + Phosphatidylethanolamine (12-methyl-tridecanoyl, iso-C14)  (cytosol)
   Genes: BE33_RS01475
   MetaNetX MNXR28691

112. isopentadecanoyl-glycerol-3-phosphate O-acyltransferase (G3PATI15), EC 2.3.1.15
   Glycerol 3-phosphate + H+ + fa3coa,Iso-C15:0 CoA Isopentadecanoyl-CoA → 1-isopentadecanoyl-sn-glycerol 3-phosphate (13-methyl-tetradecanoyl, iso-C15) + CoA  (cytosol)
   Genes: (WP_001272796.1 or BE33_RS02130) or (BE33_RS07170 and BE33_RS18605)
   MetaNetX MNXR28665

113. isopentadecanoyl-1-acylglycerol-3-phosphate O-acyltransferase (ACOAAGPATI15), EC 2.3.1.51
   1-isopentadecanoyl-sn-glycerol 3-phosphate (13-methyl-tetradecanoyl, iso-C15) + fa3coa,Iso-C15:0 CoA Isopentadecanoyl-CoA → CoA + H+ + 1,2-diisopentadecanoyl-sn-glycerol 3-phosphate (13-methyl-tetradecanoyl, iso-C15)  (cytosol)
   Genes: WP_000965712.1 or BE33_RS07365
   MetaNetX MNXR28674

114. isopentadecanoyl-phosphatidate cytidylyltransferase (DASYNI15), EC 2.7.7.41
   CTP + H+ + 1,2-diisopentadecanoyl-sn-glycerol 3-phosphate (13-methyl-tetradecanoyl, iso-C15) → CDP-1,2-diisopentadecanoylglycerol (13-methyl-tetradecanoyl, iso-C15) + Diphosphate  (cytosol)
   Genes: WP_000890958.1 or WP_000922446.1 or BE33_RS24225 or BE33_RS16460
   MetaNetX MNXR80504

115. isopentadecanoyl-CDPdiacylglycerolsn-glycerol-3-phosphate 3-phosphatidyltransferase (PGSAI15), EC 2.7.8.5
   CDP-1,2-diisopentadecanoylglycerol (13-methyl-tetradecanoyl, iso-C15) + Glycerol 3-phosphate → CMP + H+ + Phosphatidylglycerophosphate (13-methyltetradecanoyl, iso-C15)  (cytosol)
   Genes: BE33_RS16465 or WP_001160187.1 or BE33_RS13680
   MetaNetX MNXR28719

116. isopentadecanoyl-Phosphatidylglycerophosphate phosphohydrolase (PGPPI15), EC 3.1.3.27
   H2O + Phosphatidylglycerophosphate (13-methyltetradecanoyl, iso-C15) → Phosphatidylglycerol (13-methyltetradecanoyl, iso-C15) + phosphate  (cytosol)
   Genes: (BE33_RS22915 or WP_000154043.1) or (BE33_RS16895 or WP_001256538.1)
   MetaNetX MNXR28725

117. isopentadecanoyl-CDPdiacylglycerol-serine O-phosphatidyltransferase (PSSAI15), EC 2.7.8.8
   CDP-1,2-diisopentadecanoylglycerol (13-methyl-tetradecanoyl, iso-C15) + L-serine → CMP + H+ + Phosphatidylserine (13-methyl-tetradecanoyl, iso-C15)  (cytosol)
   Genes: BE33_RS09400
   MetaNetX MNXR28686

118. isopentadecanoyl-phosphatidylserine decarboxylase (PSDI15), EC 4.1.1.65
   H+ + Phosphatidylserine (13-methyl-tetradecanoyl, iso-C15) → CO2 + Phosphatidylethanolamine (13-methyl-tetradecanoyl, iso-C15)  (cytosol)
   Genes: BE33_RS01475
   MetaNetX MNXR28692

119. isohexadecanoyl-glycerol-3-phosphate O-acyltransferase (G3PATI16), EC 2.3.1.15
   Glycerol 3-phosphate + H+ + fa6coa,Iso-C16:0 CoA Isohexadecanoyl-CoA → 1-isohexadecanoyl-sn-glycerol 3-phosphate (14-methyl-pentadecanoyl, iso-C16) + CoA  (cytosol)
   Genes: (WP_001272796.1 or BE33_RS02130) or (BE33_RS18605 and BE33_RS07170)
   MetaNetX MNXR28667

120. isohexadecanoyl-1-acylglycerol-3-phosphate O-acyltransferase (ACOAAGPATI16), EC 2.3.1.51
   1-isohexadecanoyl-sn-glycerol 3-phosphate (14-methyl-pentadecanoyl, iso-C16) + fa6coa,Iso-C16:0 CoA Isohexadecanoyl-CoA → CoA + H+ + 1,2-diisohexadecanoyl-sn-glycerol 3-phosphate (14-methyl-pentadecanoyl, iso-C16)  (cytosol)
   Genes: WP_000965712.1 or BE33_RS07365
   MetaNetX MNXR28676

121. isohexadecanoyl-phosphatidate cytidylyltransferase (DASYNI16), EC 2.7.7.41
   CTP + H+ + 1,2-diisohexadecanoyl-sn-glycerol 3-phosphate (14-methyl-pentadecanoyl, iso-C16) → CDP-1,2-diisohexadecanoylglycerol (14-methyl-pentadecanoyl, iso-C16) + Diphosphate  (cytosol)
   Genes: BE33_RS24225 or WP_000922446.1 or BE33_RS16460 or WP_000890958.1
   MetaNetX MNXR80506

122. isohexadecanoyl-CDPdiacylglycerolsn-glycerol-3-phosphate 3-phosphatidyltransferase (PGSAI16), EC 2.7.8.5
   CDP-1,2-diisohexadecanoylglycerol (14-methyl-pentadecanoyl, iso-C16) + Glycerol 3-phosphate → CMP + H+ + Phosphatidylglycerophosphate (14-methylpentadecanoyl, iso-C16)  (cytosol)
   Genes: WP_001160187.1 or BE33_RS16465 or BE33_RS13680
   MetaNetX MNXR28721

123. isohexadecanoyl-Phosphatidylglycerophosphate phosphohydrolase (PGPPI16), EC 3.1.3.27
   H2O + Phosphatidylglycerophosphate (14-methylpentadecanoyl, iso-C16) → Phosphatidylglycerol (14-methylpentadecanoyl, iso-C16) + phosphate  (cytosol)
   Genes: (BE33_RS22915 or WP_000154043.1) or (WP_001256538.1 or BE33_RS16895)
   MetaNetX MNXR28727

124. isohexadecanoyl-CDPdiacylglycerol-serine O-phosphatidyltransferase (PSSAI16), EC 2.7.8.8
   CDP-1,2-diisohexadecanoylglycerol (14-methyl-pentadecanoyl, iso-C16) + L-serine → CMP + H+ + Phosphatidylserine (14-methyl-pentadecanoyl, iso-C16)  (cytosol)
   Genes: BE33_RS09400
   MetaNetX MNXR28688

125. isohexadecanoyl-phosphatidylserine decarboxylase (PSDI16), EC 4.1.1.65
   H+ + Phosphatidylserine (14-methyl-pentadecanoyl, iso-C16) → CO2 + Phosphatidylethanolamine (14-methyl-pentadecanoyl, iso-C16)  (cytosol)
   Genes: BE33_RS01475
   MetaNetX MNXR28694

126. isoheptadecanoyl-glycerol-3-phosphate O-acyltransferase (G3PATI17), EC 2.3.1.15
   Glycerol 3-phosphate + fa11coa, Iso-C17:0 CoA Isoheptadecanoyl-CoA → 1-isoheptadecanoyl-sn-glycerol 3-phosphate (15-methyl-hexadecanoyl, iso-C17) + CoA  (cytosol)
   Genes: (WP_001272796.1 or BE33_RS02130) or (BE33_RS18605 and BE33_RS07170)
   MetaNetX MNXR28662

127. isoheptadecanoyl-1-acylglycerol-3-phosphate O-acyltransferase (ACOAAGPATI17), EC 2.3.1.51
   1-isoheptadecanoyl-sn-glycerol 3-phosphate (15-methyl-hexadecanoyl, iso-C17) + fa11coa, Iso-C17:0 CoA Isoheptadecanoyl-CoA → CoA + 1,2-diisoheptadecanoyl-sn-glycerol 3-phosphate (15-methyl-hexadecanoyl, iso-C17)  (cytosol)
   Genes: BE33_RS07365 or WP_000965712.1
   MetaNetX MNXR28672

128. isoheptadecanoyl-phosphatidate cytidylyltransferase (DASYNI17), EC 2.7.7.41
   CTP + H+ + 1,2-diisoheptadecanoyl-sn-glycerol 3-phosphate (15-methyl-hexadecanoyl, iso-C17) → CDP-1,2-diisoheptadecanoylglycerol (15-methyl-hexadecanoyl, iso-C17) + Diphosphate  (cytosol)
   Genes: WP_000890958.1 or BE33_RS16460 or BE33_RS24225 or WP_000922446.1
   MetaNetX MNXR80501

129. isoheptadecanoyl-CDPdiacylglycerolsn-glycerol-3-phosphate 3-phosphatidyltransferase (PGSAI17), EC 2.7.8.5
   CDP-1,2-diisoheptadecanoylglycerol (15-methyl-hexadecanoyl, iso-C17) + Glycerol 3-phosphate → CMP + H+ + Phosphatidylglycerophosphate (15-methyl-hexadecanoyl, iso-C17)  (cytosol)
   Genes: BE33_RS13680 or BE33_RS16465 or WP_001160187.1
   MetaNetX MNXR28716

130. isoheptadecanoyl-Phosphatidylglycerophosphate phosphohydrolase (PGPPI17), EC 3.1.3.27
   H2O + Phosphatidylglycerophosphate (15-methyl-hexadecanoyl, iso-C17) → Phosphatidylglycerol (15-methyl-hexadecanoyl, iso-C17) + phosphate  (cytosol)
   Genes: (BE33_RS22915 or WP_000154043.1) or (WP_001256538.1 or BE33_RS16895)
   MetaNetX MNXR28722

131. isoheptadecanoyl-CDPdiacylglycerol-serine O-phosphatidyltransferase (PSSAI17), EC 2.7.8.8
   CDP-1,2-diisoheptadecanoylglycerol (15-methyl-hexadecanoyl, iso-C17) + L-serine → CMP + H+ + Phosphatidylserine (15-methyl-hexadecanoyl, iso-C17)  (cytosol)
   Genes: BE33_RS09400
   MetaNetX MNXR28683

132. isoheptadecanoyl-phosphatidylserine decarboxylase (PSDI17), EC 4.1.1.65
   H+ + Phosphatidylserine (15-methyl-hexadecanoyl, iso-C17) → CO2 + Phosphatidylethanolamine (15-methyl-hexadecanoyl, iso-C17)  (cytosol)
   Genes: BE33_RS01475
   MetaNetX MNXR28689

133. Glycerol-3-Phosphate Dehydrogenase (NAD) (G3PD1), EC 1.1.1.94
   Glycerol 3-phosphate + NAD+ ⇌ Dihydroxyacetone phosphate + H+ + NADH  (cytosol)
   Genes: BE33_RS04460 or BE33_RS04460
   MetaNetX MNXR2438

134. Alkaline Phosphatase (ALKP), EC 3.1.3.1
   Dihydroxyacetone phosphate + H2O → glycerone + phosphate  (cytosol)
   Genes: (BE33_RS23100 or WP_001301493.1) or (WP_000985542.1 or WP_000114290.1)
   MetaNetX MNXR662

135. Acyl-CoA:glycerone-phosphate O-acyltransferase (GPOAT)
   Acyl coenzyme A + Dihydroxyacetone phosphate ⇌ 1-acylglycerone 3-phosphate(2-) + CoA + H+  (cytosol)
   Genes: WP_001122786.1 or BE33_RS02315

136. glycerol-3-phosphate dehydrogenase (NADP) (G3PD2), EC 1.1.1.94
   Glycerol 3-phosphate + NADP+ → Dihydroxyacetone phosphate + H+ + NADPH  (cytosol)
   Genes: BE33_RS04460 or BE33_RS04460
   Rhea 11099; KEGG R00844; MetaNetX MNXR99877

137. glycerol-3-phosphate dehydrogenase (ubiquinone-8) (G3PD5), EC 1.1.99.5
   Glycerol 3-phosphate + Ubiquinone-8 → Dihydroxyacetone phosphate + Ubiquinol-8  (cytosol)
   Genes: WP_000448121.1
   MetaNetX MNXR69074

138. glycerol-3-phosphate dehydrogenase (menaquinone-8) (G3PD6), EC 1.1.99.5
   Glycerol 3-phosphate + Menaquinone 8 → Dihydroxyacetone phosphate + Menaquinol 8  (cytosol)
   Genes: BE33_RS05550 or ((WP_000857257.1 or BE33_RS11345) and (BE33_RS11340 or WP_001209872.1))
   MetaNetX MNXR26706

139. glycerol-3-phosphate dehydrogenase (demethylmenaquinone-8) (G3PD7), EC 1.1.99.5
   2-Demethylmenaquinone 8 + Glycerol 3-phosphate → 2-Demethylmenaquinol 8 + Dihydroxyacetone phosphate  (cytosol)
   Genes: BE33_RS05550 or ((WP_001209872.1 or BE33_RS11340) and (WP_000857257.1 or BE33_RS11345))
   MetaNetX MNXR69075

140. glycerol 3 phosphate dehydrogenase FAD irreversible (G3PD8i)
   FAD + Glycerol 3-phosphate → Dihydroxyacetone phosphate + FADH2  (cytosol)
   Genes: (WP_001209872.1 or BE33_RS11340) or BE33_RS05550 or (WP_000857257.1 or BE33_RS11345) or WP_000448121.1

141. Glycerol:NADP+ Oxidoreductase (r0245), EC 1.1.1.72
   Glycerol + NADP+ ⇌ D-Glyceraldehyde + H+ + NADPH  (cytosol)
   Genes: WP_001186359.1

142. Phosphatidylserine syntase (n-C14:0) (PSSA140), EC 2.7.8.8
   CDP-1,2-ditetradecanoylglycerol + L-serine → CMP + H+ + phosphatidylserine (ditetradecanoyl, n-C14:0)  (cytosol)
   Genes: BE33_RS09400
   MetaNetX MNXR69813

143. Phosphatidylserine decarboxylase (n-C14:0) (PSD140), EC 4.1.1.65
   H+ + phosphatidylserine (ditetradecanoyl, n-C14:0) → CO2 + phosphatidylethanolamine (ditetradecanoyl, n-C14:0)  (cytosol)
   Genes: BE33_RS01475
   MetaNetX MNXR69802

144. N-Acyl-L-amino-acid amidohydrolase (ALAAH)
   N-Acyl-L-amino acid + H2O ⇌ R total + H+ + L-2-Amino acid  (cytosol)
   Genes: WP_001277793.1

145. 2-Lysophosphatidylcholine acylhydrolase (LPCAH)
   2 H2O + Phosphatidylcholine ⇌ R total 2 position + R total + sn-Glycero-3-phosphocholine + 2 H+  (cytosol)
   Genes: WP_000327223.1

146. L-2-Lysophosphatidylethanolamine aldehydohydrolase (LPEAAH)
   2-Acyl-sn-glycero-3-phosphoethanolamine + H2O ⇌ R total + sn-Glycero-3-phosphoethanolamine  (cytosol)
   Genes: WP_000327223.1

147. Glycerophosphodiester phosphodiesterase (Glycerophosphoethanolamine) (GPDDA2), EC 3.1.4.46
   sn-Glycero-3-phosphoethanolamine + H2O → Ethanolamine + Glycerol 3-phosphate + H+  (cytosol)
   Genes: (BE33_RS05440 or WP_000779084.1 or WP_000073578.1) or BE33_RS11355
   MetaNetX MNXR2803

148. Glycerophosphodiester Phosphodiesterase (Glycerophosphocholine) (GPDDA1), EC 3.1.4.2, 3.1.4.46
   sn-Glycero-3-phosphocholine + H2O → Choline + Glycerol 3-phosphate + H+  (cytosol)
   Genes: (WP_000073578.1 or WP_000779084.1 or BE33_RS05440) or BE33_RS11355
   Rhea 16064; KEGG R01030; MetaNetX MNXR100410

149. Choline dehydrogenase (NADP) (CHOLDH)
   Choline + NADP+ ⇌ betaine aldehyde + H+ + NADPH  (cytosol)
   Genes: BE33_RS17420 or BE33_RS04550 or BE33_RS00990 or BE33_RS16150 or BE33_RS23355

150. 6-carboxyhexanoate-CoA ligase (CHCOAL), EC 6.2.1.14
   ATP + CoA + Pimelate → AMP + Pimeloyl-CoA + Diphosphate  (cytosol)
   MetaNetX MNXR1141

151. diacylglycerol kinase (n-C12:0) (DAGK120), EC 2.7.1.107
   1,2-Diacyl-sn-glycerol (didodecanoyl, n-C12:0) + ATP → ADP + H+ + 1,2-didodecanoyl-sn-glycerol 3-phosphate  (cytosol)
   Genes: BE33_RS02125 or BE33_RS19260 or WP_000002907.1 or WP_000024297.1
   MetaNetX MNXR94179

152. diacylglycerol kinase (n-C14:0) (DAGK140), EC 2.7.1.107
   1,2-Diacyl-sn-glycerol (ditetradecanoyl, n-C14:0) + ATP → ADP + H+ + 1,2-ditetradecanoyl-sn-glycerol 3-phosphate  (cytosol)
   Genes: BE33_RS02125 or BE33_RS19260 or WP_000024297.1 or WP_000002907.1
   MetaNetX MNXR94180

153. diacylglycerol kinase (n-C14:1) (DAGK141), EC 2.7.1.107
   1,2-Diacyl-sn-glycerol (ditetradec-7-enoyl, n-C14:1) + ATP → ADP + H+ + 1,2-ditetradec-7-enoyl-sn-glycerol 3-phosphate  (cytosol)
   Genes: WP_000002907.1 or WP_000024297.1 or BE33_RS19260 or BE33_RS02125
   MetaNetX MNXR94181

154. diacylglycerol kinase (n-C16:0) (DAGK160), EC 2.7.1.107
   1,2-Diacyl-sn-glycerol (dihexadecanoyl, n-C16:0) + ATP → ADP + H+ + 1,2-dihexadecanoyl-sn-glycerol 3-phosphate  (cytosol)
   Genes: BE33_RS19260 or BE33_RS02125 or WP_000024297.1 or WP_000002907.1
   MetaNetX MNXR82117

155. diacylglycerol kinase (n-C16:1) (DAGK161), EC 2.7.1.107
   1,2-Diacyl-sn-glycerol (dihexadec-9-enoyl, n-C16:1) + ATP → ADP + H+ + 1,2-dihexadec-9-enoyl-sn-glycerol 3-phosphate  (cytosol)
   Genes: WP_000002907.1 or WP_000024297.1 or BE33_RS02125 or BE33_RS19260
   MetaNetX MNXR94182

156. diacylglycerol kinase (n-C18:0) (DAGK180), EC 2.7.1.107
   1,2-Diacyl-sn-glycerol (dioctadecanoyl, n-C18:0) + ATP → ADP + H+ + 1,2-dioctadecanoyl-sn-glycerol 3-phosphate  (cytosol)
   Genes: WP_000024297.1 or WP_000002907.1 or BE33_RS19260 or BE33_RS02125
   MetaNetX MNXR94183

157. diacylglycerol kinase (n-C18:1) (DAGK181), EC 2.7.1.107
   1,2-Diacyl-sn-glycerol (dioctadec-11-enoyl, n-C18:1) + ATP → ADP + H+ + 1,2-dioctadec-11-enoyl-sn-glycerol 3-phosphate  (cytosol)
   Genes: WP_000002907.1 or WP_000024297.1 or BE33_RS19260 or BE33_RS02125
   MetaNetX MNXR94184

158. Ethanolamine-Phosphate Cytidylyltransferase (EPCTX), EC 2.7.7.14
   (2-Aminoethyl)phosphonate + CTP + H+ → CMP-2-aminoethylphosphonate + Diphosphate  (cytosol)
   Genes: BE33_RS21895

159. 2-Acyl-sn-glycero-3-phosphocholine acylhydrolase (GLYCPCHOLAH)
   2-Acyl-Sn-Glycero-3-Phosphocholine + H2O → R total + sn-Glycero-3-phosphocholine + H+  (cytosol)
   Genes: WP_000327223.1

160. Phosphatidylcholine:Sterol O-Acyltransferase (HMR_0634), EC 2.3.1.43
   cholesterol + Phosphatidylcholine → lysophosphatidylcholine + cholesterol ester  (cytosol)
   Genes: WP_000118816.1 or BE33_RS21025
   Rhea 21207; KEGG R02114

161. Lysophospholipase (LPASE)
   H2O + lysophosphatidylcholine → R total + sn-Glycero-3-phosphocholine + H+  (cytosol)
   Genes: WP_000327223.1
   MetaNetX MNXR101122

162. Lysolecithin 2,3-acylmutase (LPCHOL23AM)
   2-Acyl-Sn-Glycero-3-Phosphocholine ⇌ lysophosphatidylcholine  (cytosol)
   Genes: BE33_RS06605 or WP_000071140.1

163. anteisoheptadecanoyl-Diacylglycerol kinase (IAHDGK), EC 2.7.1.107
   1,2-Dianteisoheptadecanoyl-sn-glycerol + ATP → ADP + H+ + 1,2-dianteisoheptadecanoyl-sn-glycerol 3-phosphate (14-methyl-hexadecanoyl, anteiso-C17)  (cytosol)
   Genes: WP_000002907.1 or WP_000024297.1 or BE33_RS19260 or BE33_RS02125
   MetaNetX MNXR28711

164. anteisopentadecanoyl-Diacylglycerol kinase (IAPDGK), EC 2.7.1.107
   1,2-Dianteisopentadecanoyl-sn-glycerol + ATP → ADP + H+ + 1,2-dianteisopentadecanoyl-sn-glycerol 3-phosphate (12-methyl-tetradecanoyl, anteiso-C15)  (cytosol)
   Genes: BE33_RS02125 or BE33_RS19260 or WP_000002907.1 or WP_000024297.1
   MetaNetX MNXR28714

165. isoheptadecanoyl-Diacylglycerol kinase (IHDGK), EC 2.7.1.107
   1,2-Diisoheptadecanoyl-sn-glycerol + ATP → ADP + H+ + 1,2-diisoheptadecanoyl-sn-glycerol 3-phosphate (15-methyl-hexadecanoyl, iso-C17)  (cytosol)
   Genes: WP_000002907.1 or WP_000024297.1 or BE33_RS19260 or BE33_RS02125
   MetaNetX MNXR28710

166. isohexadecanoyl-Diacylglycerol kinase (IHXDGK), EC 2.7.1.107
   1,2-Diisohexadecanoyl-sn-glycerol + ATP → ADP + H+ + 1,2-diisohexadecanoyl-sn-glycerol 3-phosphate (14-methyl-pentadecanoyl, iso-C16)  (cytosol)
   Genes: BE33_RS02125 or BE33_RS19260 or WP_000024297.1 or WP_000002907.1
   MetaNetX MNXR28715

167. isopentadecanoyl-Diacylglycerol kinase (IPDGK), EC 2.7.1.107
   1,2-Diisopentadecanoyl-sn-glycerol + ATP → ADP + H+ + 1,2-diisopentadecanoyl-sn-glycerol 3-phosphate (13-methyl-tetradecanoyl, iso-C15)  (cytosol)
   Genes: WP_000002907.1 or WP_000024297.1 or BE33_RS02125 or BE33_RS19260
   MetaNetX MNXR28713

168. isotetradecanoyl-Diacylglycerol kinase (ITDGK), EC 2.7.1.107
   1,2-Diisotetradecanoyl-sn-glycerol + ATP → ADP + H+ + 1,2-diisotetradecanoyl-sn-glycerol 3-phosphate (12-methyl-tridecanoyl, iso-C14)  (cytosol)
   Genes: BE33_RS02125 or BE33_RS19260 or WP_000024297.1 or WP_000002907.1
   MetaNetX MNXR28712

169. Lysophospholipase L1 (2-acylglycerophosphoethanolamine, n-C12:0) (LPLIPAL1E120), EC 3.1.1.5
   1-Acyl-sn-glycero-3-phosphoethanolamine (n-C12:0) + H2O → laurate + sn-Glycero-3-phosphoethanolamine + H+  (cytosol)
   Genes: WP_000487652.1 or BE33_RS03205
   MetaNetX MNXR94194

170. Lysophospholipase L1 (2-acylglycerophosphoethanolamine, n-C14:0) (LPLIPAL1E140), EC 3.1.1.5
   1-Acyl-sn-glycero-3-phosphoethanolamine (n-C14:0) + H2O → sn-Glycero-3-phosphoethanolamine + H+ + tetradecanoate (n-C14:0)  (cytosol)
   Genes: WP_000487652.1 or BE33_RS03205
   MetaNetX MNXR3277

171. Lysophospholipase L1 (2-acylglycerophosphoethanolamine, n-C14:1) (LPLIPAL1E141), EC 3.1.1.5
   1-Acyl-sn-glycero-3-phosphoethanolamine (n-C14:1) + H2O → sn-Glycero-3-phosphoethanolamine + H+ + tetradecenoate (n-C14:1)  (cytosol)
   Genes: WP_000487652.1 or BE33_RS03205
   MetaNetX MNXR94195

172. Lysophospholipase L1 (2-acylglycerophosphoethanolamine, n-C16:0) (LPLIPAL1E160), EC 3.1.1.5
   1-Acyl-sn-glycero-3-phosphoethanolamine (n-C16:0) + H2O → sn-Glycero-3-phosphoethanolamine + H+ + Hexadecanoate (n-C16:0)  (cytosol)
   Genes: WP_000487652.1 or BE33_RS03205
   MetaNetX MNXR3279

173. Lysophospholipase L1 (2-acylglycerophosphoethanolamine, n-C16:1) (LPLIPAL1E161), EC 3.1.1.5
   1-Acyl-sn-glycero-3-phosphoethanolamine (n-C16:1) + H2O → sn-Glycero-3-phosphoethanolamine + H+ + Hexadecenoate (n-C16:1)  (cytosol)
   Genes: WP_000487652.1 or BE33_RS03205
   MetaNetX MNXR94196

174. Lysophospholipase L1 (2-acylglycerophosphoethanolamine, n-C18:0) (LPLIPAL1E180), EC 3.1.1.5
   1-Acyl-sn-glycero-3-phosphoethanolamine (n-C18:0) + H2O → sn-Glycero-3-phosphoethanolamine + H+ + octadecanoate (n-C18:0)  (cytosol)
   Genes: BE33_RS03205 or WP_000487652.1
   MetaNetX MNXR80382

175. Lysophospholipase L1 (2-acylglycerophosphoethanolamine, n-C18:1) (LPLIPAL1E181), EC 3.1.1.5
   1-Acyl-sn-glycero-3-phosphoethanolamine (n-C18:1) + H2O → sn-Glycero-3-phosphoethanolamine + H+ + octadecenoate (n-C18:1)  (cytosol)
   Genes: BE33_RS03205 or WP_000487652.1
   MetaNetX MNXR80383

176. Lysophospholipase L1 (2-acylglycerophosphoglycerol, n-C12:0) (LPLIPAL1G120), EC 3.1.1.5
   1-Acyl-sn-glycero-3-phosphoglycerol (n-C12:0) + H2O → laurate + Glycerophosphoglycerol + H+  (cytosol)
   Genes: BE33_RS03205 or WP_000487652.1
   MetaNetX MNXR94197

177. Glycerophosphodiester phosphodiesterase (Glycerophosphoglycerol) (GPDDA4), EC 3.1.4.46
   Glycerophosphoglycerol + H2O → Glycerol 3-phosphate + Glycerol + H+  (cytosol)
   Genes: (WP_000073578.1 or WP_000779084.1 or BE33_RS05440) or BE33_RS11355
   MetaNetX MNXR69183

178. Lysophospholipase L1 (2-acylglycerophosphoglycerol, n-C14:0) (LPLIPAL1G140), EC 3.1.1.5
   1-Acyl-sn-glycero-3-phosphoglycerol (n-C14:0) + H2O → Glycerophosphoglycerol + H+ + tetradecanoate (n-C14:0)  (cytosol)
   Genes: WP_000487652.1 or BE33_RS03205
   MetaNetX MNXR94198

179. Lysophospholipase L1 (2-acylglycerophosphoglycerol, n-C14:1) (LPLIPAL1G141), EC 3.1.1.5
   1-Acyl-sn-glycero-3-phosphoglycerol (n-C14:1) + H2O → Glycerophosphoglycerol + H+ + tetradecenoate (n-C14:1)  (cytosol)
   Genes: WP_000487652.1 or BE33_RS03205
   MetaNetX MNXR94199

180. Lysophospholipase L1 (2-acylglycerophosphoglycerol, n-C16:0) (LPLIPAL1G160), EC 3.1.1.5
   1-Acyl-sn-glycero-3-phosphoglycerol (n-C16:0) + H2O → Glycerophosphoglycerol + H+ + Hexadecanoate (n-C16:0)  (cytosol)
   Genes: WP_000487652.1 or BE33_RS03205
   MetaNetX MNXR94200

181. Lysophospholipase L1 (2-acylglycerophosphoglycerol, n-C16:1) (LPLIPAL1G161), EC 3.1.1.5
   1-Acyl-sn-glycero-3-phosphoglycerol (n-C16:1) + H2O → Glycerophosphoglycerol + H+ + Hexadecenoate (n-C16:1)  (cytosol)
   Genes: BE33_RS03205 or WP_000487652.1
   MetaNetX MNXR94201

182. Lysophospholipase L1 (2-acylglycerophosphoglycerol, n-C18:0) (LPLIPAL1G180), EC 3.1.1.5
   1-Acyl-sn-glycero-3-phosphoglycerol (n-C18:0) + H2O → Glycerophosphoglycerol + H+ + octadecanoate (n-C18:0)  (cytosol)
   Genes: WP_000487652.1 or BE33_RS03205
   MetaNetX MNXR94202

183. Lysophospholipase L1 (2-acylglycerophosphoglycerol, n-C18:1) (LPLIPAL1G181), EC 3.1.1.5
   1-Acyl-sn-glycero-3-phosphoglycerol (n-C18:1) + H2O → Glycerophosphoglycerol + H+ + octadecenoate (n-C18:1)  (cytosol)
   Genes: BE33_RS03205 or WP_000487652.1
   MetaNetX MNXR69346

184. Lysophospholipase L2 (2-acylglycerophosphotidate, n-C12:0) (LPLIPAL2A120), EC 3.1.1.5
   2-dodecanoyl-sn-glycerol 3-phosphate + H2O → laurate + Glycerol 3-phosphate + 2 H+  (cytosol)
   Genes: WP_000487652.1 or BE33_RS03205
   MetaNetX MNXR69347

185. Lysophospholipase L2 (2-acylglycerophosphotidate, n-C14:0) (LPLIPAL2A140), EC 3.1.1.5
   2-tetradecanoyl-sn-glycerol 3-phosphate + H2O → Glycerol 3-phosphate + 2 H+ + tetradecanoate (n-C14:0)  (cytosol)
   Genes: WP_000487652.1 or BE33_RS03205
   MetaNetX MNXR69348

186. Lysophospholipase L2 (2-acylglycerophosphotidate, n-C14:1) (LPLIPAL2A141), EC 3.1.1.5
   2-tetradec-7-enoyl-sn-glycerol 3-phosphate + H2O → Glycerol 3-phosphate + 2 H+ + tetradecenoate (n-C14:1)  (cytosol)
   Genes: BE33_RS03205 or WP_000487652.1
   MetaNetX MNXR69349

187. Lysophospholipase L2 (2-acylglycerophosphotidate, n-C16:0) (LPLIPAL2A160), EC 3.1.1.5
   2-hexadecanoyl-sn-glycerol 3-phosphate + H2O → Glycerol 3-phosphate + 2 H+ + Hexadecanoate (n-C16:0)  (cytosol)
   Genes: WP_000487652.1 or BE33_RS03205
   MetaNetX MNXR83224

188. Lysophospholipase L2 (2-acylglycerophosphotidate, n-C16:1) (LPLIPAL2A161), EC 3.1.1.5
   2-hexadec-9-enoyl-sn-glycerol 3-phosphate + H2O → Glycerol 3-phosphate + 2 H+ + Hexadecenoate (n-C16:1)  (cytosol)
   Genes: BE33_RS03205 or WP_000487652.1
   MetaNetX MNXR80385

189. Lysophospholipase L2 (2-acylglycerophosphotidate, n-C18:0) (LPLIPAL2A180), EC 3.1.1.5
   2-octadecanoyl-sn-glycerol 3-phosphate + H2O → Glycerol 3-phosphate + 2 H+ + octadecanoate (n-C18:0)  (cytosol)
   Genes: BE33_RS03205 or WP_000487652.1
   MetaNetX MNXR83225

190. Lysophospholipase L2 (2-acylglycerophosphotidate, n-C18:1) (LPLIPAL2A181), EC 3.1.1.5
   2-octadec-11-enoyl-sn-glycerol 3-phosphate + H2O → Glycerol 3-phosphate + 2 H+ + octadecenoate (n-C18:1)  (cytosol)
   Genes: BE33_RS03205 or WP_000487652.1
   MetaNetX MNXR69352

191. Lysophospholipase L2 (2-acylglycerophosphoethanolamine, n-C12:0) (LPLIPAL2E120), EC 3.1.1.5
   2-Acyl-sn-glycero-3-phosphoethanolamine (n-C12:0) + H2O → laurate + sn-Glycero-3-phosphoethanolamine + H+  (cytosol)
   Genes: BE33_RS03205 or WP_000487652.1
   MetaNetX MNXR94217

192. Lysophospholipase L2 (2-acylglycerophosphoethanolamine, n-C14:0) (LPLIPAL2E140), EC 3.1.1.5
   2-Acyl-sn-glycero-3-phosphoethanolamine (n-C14:0) + H2O → sn-Glycero-3-phosphoethanolamine + H+ + tetradecanoate (n-C14:0)  (cytosol)
   Genes: WP_000487652.1 or BE33_RS03205
   MetaNetX MNXR3312

193. Lysophospholipase L2 (2-acylglycerophosphoethanolamine, n-C14:1) (LPLIPAL2E141), EC 3.1.1.5
   2-Acyl-sn-glycero-3-phosphoethanolamine (n-C14:1) + H2O → sn-Glycero-3-phosphoethanolamine + H+ + tetradecenoate (n-C14:1)  (cytosol)
   Genes: BE33_RS03205 or WP_000487652.1
   MetaNetX MNXR94218

194. Lysophospholipase L2 (2-acylglycerophosphoethanolamine, n-C16:0) (LPLIPAL2E160), EC 3.1.1.5
   2-Acyl-sn-glycero-3-phosphoethanolamine (n-C16:0) + H2O → sn-Glycero-3-phosphoethanolamine + H+ + Hexadecanoate (n-C16:0)  (cytosol)
   Genes: WP_000487652.1 or BE33_RS03205
   MetaNetX MNXR69370

195. Lysophospholipase L2 (2-acylglycerophosphoethanolamine, n-C16:1) (LPLIPAL2E161), EC 3.1.1.5
   2-Acyl-sn-glycero-3-phosphoethanolamine (n-C16:1) + H2O → sn-Glycero-3-phosphoethanolamine + H+ + Hexadecenoate (n-C16:1)  (cytosol)
   Genes: BE33_RS03205 or WP_000487652.1
   MetaNetX MNXR94219

196. Lysophospholipase L2 (2-acylglycerophosphoethanolamine, n-C18:0) (LPLIPAL2E180), EC 3.1.1.5
   2-Acyl-sn-glycero-3-phosphoethanolamine (n-C18:0) + H2O → sn-Glycero-3-phosphoethanolamine + H+ + octadecanoate (n-C18:0)  (cytosol)
   Genes: WP_000487652.1 or BE33_RS03205
   MetaNetX MNXR69371

197. Lysophospholipase L2 (2-acylglycerophosphoethanolamine, n-C18:1) (LPLIPAL2E181), EC 3.1.1.5
   2-Acyl-sn-glycero-3-phosphoethanolamine (n-C18:1) + H2O → sn-Glycero-3-phosphoethanolamine + H+ + octadecenoate (n-C18:1)  (cytosol)
   Genes: BE33_RS03205 or WP_000487652.1
   MetaNetX MNXR94220

198. Lysophospholipase L2 (2-acylglycerophosphoglycerol, n-C12:0) (LPLIPAL2G120), EC 3.1.1.5
   2-Acyl-sn-glycero-3-phosphoglycerol (n-C12:0) + H2O → laurate + Glycerophosphoglycerol + H+  (cytosol)
   Genes: WP_000487652.1 or BE33_RS03205
   MetaNetX MNXR94221

199. Lysophospholipase L2 (2-acylglycerophosphoglycerol, n-C14:0) (LPLIPAL2G140), EC 3.1.1.5
   2-Acyl-sn-glycero-3-phosphoglycerol (n-C14:0) + H2O → Glycerophosphoglycerol + H+ + tetradecanoate (n-C14:0)  (cytosol)
   Genes: BE33_RS03205 or WP_000487652.1
   MetaNetX MNXR94222

200. Lysophospholipase L2 (2-acylglycerophosphoglycerol, n-C14:1) (LPLIPAL2G141), EC 3.1.1.5
   2-Acyl-sn-glycero-3-phosphoglycerol (n-C14:1) + H2O → Glycerophosphoglycerol + H+ + tetradecenoate (n-C14:1)  (cytosol)
   Genes: WP_000487652.1 or BE33_RS03205
   MetaNetX MNXR94223

201. Lysophospholipase L2 (2-acylglycerophosphoglycerol, n-C16:0) (LPLIPAL2G160), EC 3.1.1.5
   2-Acyl-sn-glycero-3-phosphoglycerol (n-C16:0) + H2O → Glycerophosphoglycerol + H+ + Hexadecanoate (n-C16:0)  (cytosol)
   Genes: BE33_RS03205 or WP_000487652.1
   MetaNetX MNXR94224

202. Lysophospholipase L2 (2-acylglycerophosphoglycerol, n-C16:1) (LPLIPAL2G161), EC 3.1.1.5
   2-Acyl-sn-glycero-3-phosphoglycerol (n-C16:1) + H2O → Glycerophosphoglycerol + H+ + Hexadecenoate (n-C16:1)  (cytosol)
   Genes: WP_000487652.1 or BE33_RS03205
   MetaNetX MNXR94225

203. Lysophospholipase L2 (2-acylglycerophosphoglycerol, n-C18:0) (LPLIPAL2G180), EC 3.1.1.5
   2-Acyl-sn-glycero-3-phosphoglycerol (n-C18:0) + H2O → Glycerophosphoglycerol + H+ + octadecanoate (n-C18:0)  (cytosol)
   Genes: WP_000487652.1 or BE33_RS03205
   MetaNetX MNXR94226

204. Lysophospholipase L2 (2-acylglycerophosphoglycerol, n-C18:1) (LPLIPAL2G181), EC 3.1.1.5
   2-Acyl-sn-glycero-3-phosphoglycerol (n-C18:1) + H2O → Glycerophosphoglycerol + H+ + octadecenoate (n-C18:1)  (cytosol)
   Genes: WP_000487652.1 or BE33_RS03205
   MetaNetX MNXR94227

205. Serine-phosphoethanolamine ethanolaminephosphohydrolase (SERPEAPH)
   H2O + Serine phosphoethanolamine ⇌ O-phosphonatoethanaminium(1-) + H+ + L-serine  (cytosol)
   Genes: BE33_RS07280

206. Phosphoethanolamine Cytidyltransferase (PETHCT), EC 2.7.7.14
   CTP + O-phosphonatoethanaminium(1-) + H+ → CDP-ethanolamine(1-) + Diphosphate  (cytosol)
   Genes: BE33_RS21895
   Rhea 24595; KEGG R02038; MetaNetX MNXR102498

207. Alkyl Acylglycerol Phosphoethanolamine Transferase (AGLPET)
   1-alkyl 2-acylglycerol + CDP-ethanolamine(1-) + H+ → 1-alkyl 2-acylglycerol 3-phosphoethanolamine + CMP + H2O  (cytosol)
   Genes: WP_000964134.1 or BE33_RS24640

208. S-Adenosyl-L-Methionine:Ethanolamine-Phosphate N-Methyltransferase (r0480), EC 2.1.1.103
   S-Adenosyl-L-methionine + O-phosphonatoethanaminium(1-) ⇌ N-methylethanolaminium phosphate(1-) + S-Adenosyl-L-homocysteine + H+  (cytosol)
   Genes: WP_000139113.1
   KEGG R02037; MetaNetX MNXR105345

209. CTP:N-methylethanolamine-phosphate cytidylyltransferase (MEAPCT)
   N-methylethanolaminium phosphate(1-) + CTP + H+ ⇌ CDP-N-methylethanolamine + Diphosphate  (cytosol)
   Genes: WP_000246158.1 or BE33_RS08780